AGORA2 Streptococcus pneumoniae INV104: Reactions with no subsystem
Organism: Streptococcus pneumoniae INV104
4 reactions and 5 genes.

- ADP [cytosol] + 4 H+ [extracellular space] + phosphate [cytosol] → ATP [cytosol] + H2O [cytosol] + 3 H+ [cytosol]. ATP synthase (four protons for one ATP) (EC 3.6.3.14), encoded by INV104_RS07375 and unknown gene and INV104_RS07370 and unknown genes and INV104_RS07380 and unknown gene and INV104_RS07365 and INV104_RS07360.
- H+ + Menaquinol 8 + Trimethylamine N-oxide → H2O + Menaquinone 8 + trimethylamine in the cytosol. Trimethylamine N-oxide reductase (menaquinol 8) (EC 1.6.6.9), no gene assigned.
- 0.0079397 10-Formyltetrahydrofolate + 0.0079397 2-Demethylmenaquinone 8 + 0.0079397 5-Methyltetrahydrofolate + 0.0079397 acyl carrier protein + 0.0018061 Peptidoglycan polymer (n subunits) + 0.0079397 Adenosylcobalamin + 0.0018061 Anteisoheptadecanoyllipoteichoic acid (n=24), linked, unsubstituted + 0.0018061 Anteisoheptadecanoyllipoteichoic acid (n=24), linked, N-acetyl-D-glucosamine + 0.0018061 Anteisoheptadecanoyllipoteichoic acid (n=24), linked, D-alanine substituted + 0.0018061 Anteisoheptadecanoyllipoteichoic acid (n=24), linked, glucose substituted + 0.26756 L-alanine + 0.0079397 S-Adenosyl-L-methionine + 0.1934 L-arginine + 0.14833 L-asparagine + 0.14833 L-aspartate + 41.2914 ATP + 0.0079397 calcium(2+) + 0.0079397 Chloride + 0.0085871 cardiolipin (tetraoctadecanoyl, n-C18:0) + 0.0085871 cardiolipin (14-methyl-hexadecanoyl, anteiso-C17) + 0.0085871 cardiolipin (15-methyl-hexadecanoyl, iso-C17) + 0.0079397 CoA + 0.0079397 Co2+ + 0.026124 CTP + 0.0079397 Cu2+ + 0.056954 L-cysteine + 0.016233 dATP + 0.010643 dCTP + 0.010643 dGTP + DNA replication + 0.016233 dTTP + 0.0079397 FAD + 0.0079397 Fe2+ + 0.0079397 Fe3+ + 0.261 L-glutamine + 0.261 L-glutamate + 0.40933 Glycine + 0.0018061 glycerol teichoic acid (n=45), linked, unsubstituted + 0.0018061 glycerol teichoic acid (n=45), linked, D-ala substituted + 0.0018061 glycerol teichoic acid (n=45), linked, glucose substituted + 0.0079397 Reduced glutathione + 0.042403 GTP + 41.257 H+ + 0.081948 L-histidine + 0.0018061 Isoheptadecanoyllipoteichoic acid (n=24), linked, unsubstituted + 0.0018061 Isoheptadecanoyllipoteichoic acid (n=24), linked, N-acetyl-D-glucosamine + 0.0018061 Isoheptadecanoyllipoteichoic acid (n=24), linked, D-alanine substituted + 0.0018061 Isoheptadecanoyllipoteichoic acid (n=24), linked, glucose substituted + 0.27043 L-isoleucine + 0.0079397 potassium + 0.34746 L-leucine + 0.3237 L-lysine + 0.1135 L-methionine + 0.0079397 magnesium + 0.0079397 Mn2+ + 0.0079397 Menaquinone 8 + 0.0079397 NAD+ + 0.0079397 NADP+ + 0.0085871 phosphatidylethanolamine (dioctadecanoyl, n-C18:0) + 0.0085871 Phosphatidylethanolamine (14-methyl-hexadecanoyl, anteiso-C17) + 0.0085871 Phosphatidylethanolamine (15-methyl-hexadecanoyl, iso-C17) + 0.0085871 Phosphatidylglycerol (dioctadecanoyl, n-C18:0) + 0.0085871 Phosphatidylglycerol (14-methyl-hexadecanoyl, anteiso-C17) + 0.0085871 Phosphatidylglycerol (15-methyl-hexadecanoyl, iso-C17) + 0.17619 L-phenylalanine + 0.0079397 Protoheme + 0.16103 L-proline + Protein biosynthesis + 0.0079397 Putrescine + 0.0079397 Pyridoxal 5-phosphate + 0.0079397 Ubiquinone-8 + 0.0079397 Riboflavin + RNA transcription + 0.21675 L-serine + 0.0079397 Siroheme + 0.0079397 sulfate + 0.0079397 Spermidine + 0.0018061 Stearoyllipoteichoic acid (n=24), linked, unsubstituted + 0.0018061 Stearoyllipoteichoic acid (n=24), linked, N-acetyl-D-glucosamine + 0.0018061 Stearoyllipoteichoic acid (n=24), linked, D-alanine substituted + 0.0018061 Stearoyllipoteichoic acid (n=24), linked, glucose substituted + 0.0018061 minor teichoic acid (acetylgalactosamine glucose phosphate, n=30) + 0.0079397 5,6,7,8-Tetrahydrofolate + 0.0079397 Thiamine diphosphate + 0.18684 L-threonine + 0.054496 L-tryptophan + 0.11104 L-tyrosine + 0.0018061 Undecaprenyl diphosphate + 0.028225 UTP + 0.30772 L-valine + 0.0079397 Zinc → 0.0072242 Peptidoglycan polymer (n-1 subunits) + 41.257 ADP + 0.0079397 apoprotein + Produced biomass + 0.0079397 Cobinamide + 0.0079397 5,6-Dimethylbenzimidazole + 45.354 H2O + 41.2491 phosphate + 0.1849 Diphosphate in the cytosol. bio1, no gene assigned.
- 2-Demethylmenaquinol 8 + H+ + Trimethylamine N-oxide → 2-Demethylmenaquinone 8 + H2O + trimethylamine in the cytosol. Trimethylamine N-oxide reductase (demethylmenaquinol 8) (EC 1.6.6.9), no gene assigned.